One subsystem of 129958.0 (lanl/friendlyNets), a genome-scale metabolic model of Carboxydothermus hydrogenoformans: 15 reactions and 8 genes.
The model file names no subsystems; reactions are grouped by the subsystem or pathway that their identifiers have in BiGG, VMH, KEGG or MetaCyc, so a group may be only a fragment of its pathway.

reaction | equation | compartment | EC | gene rule | PMID
1-Deoxy-D-xylulose-5-phosphate isomeroreductase | 2-C-methyl-D-erythritol4-phosphate + NADP <-> 1-deoxy-D-xylulose5-phosphate + NADPH + H+ | cytosol | 1.1.1.267 | ABB16017.1 | -
1-hydroxy-2-methyl-2-(E)-butenyl 4-diphosphate reductase (dmpp) | 1-Hydroxy-2-methyl-2-butenyl 4-diphosphate + NADH + H+ -> H2O + NAD + DMAPP | cytosol | 1.17.1.2 | ABB14976.1 | -
Isopentenyl-diphosphate delta3-delta2-isomerase | Isopentenyldiphosphate <-> DMAPP | cytosol | 5.3.3.2 | ABB15157.1 | -
Dimethylallyl-diphosphate:isopentenyl-diphosphate | Isopentenyldiphosphate + DMAPP -> PPi + H+ + Geranyldiphosphate | cytosol | 2.5.1.1 | - | -
Geranyl-diphosphate:isopentenyl-diphosphate geranyltrans-transferase | Geranyldiphosphate + Isopentenyldiphosphate -> PPi + H+ + Farnesyldiphosphate | cytosol | 2.5.1.10 | ABB15448.1 | -
(2E,6E)-farnesyl-diphosphate:isopentenyl-diphosphate farnesyltranstransferase (adding 4 isopentenyl units) | 4 Isopentenyldiphosphate + Farnesyldiphosphate -> 4 PPi + 4 H+ + all-trans-Heptaprenyl diphosphate | cytosol | 2.5.1.30 | ABB13849.1 | -
CTP: 2-C-Methyl-D-erythritol 4-phosphate cytidylyltransferase | CTP + 2-C-methyl-D-erythritol4-phosphate -> PPi + 4--cytidine5-diphospho-2-C-methyl-D-erythritol | cytosol | 2.7.7.60 | ABB14750.1 | -
ATP:4-(Cytidine 5'-diphospho)-2-C-methyl-D-erythritol 2-phosphotransferase | 4--cytidine5-diphospho-2-C-methyl-D-erythritol + ATP -> ADP + H+ + 2-phospho-4--cytidine5-diphospho-2-C-methyl-D-erythritol | cytosol | 2.7.1.148 | ABB15913.1 | -
2-Phospho-4-(cytidine 5'-diphospho)-2-C-methyl-D-erythritol CMP-lyase (cyclizing) | 2-phospho-4--cytidine5-diphospho-2-C-methyl-D-erythritol <-> 2-C-methyl-D-erythritol2-4-cyclodiphosphate + CMP | cytosol | 4.6.1.12 | ABB15690.1 | -
isopentenyl-diphosphate:NAD(P)+ oxidoreductase | NADPH + H+ + 1-Hydroxy-2-methyl-2-butenyl 4-diphosphate -> H2O + NADP + Isopentenyldiphosphate | cytosol | 1.17.1.2 | ABB14976.1 | -
(2E,6E)-farnesyl-diphosphate:isopentenyl-diphosphate cistransferase (adding 8 isopentenyl units) | 7 Isopentenyldiphosphate + trans,trans,cis-Geranylgeranyl diphosphate -> 7 PPi + 7 H+ + Bactoprenyl diphosphate | cytosol | 2.5.1.31 | - | -
(R)-Mevalonate:NADP+ oxidoreductase (CoA acylating) | 2 NADPH + 2 H+ + HMG-CoA -> Mevalonic acid + 2 NADP + CoA | cytosol | 1.1.1.34 | - | -
isopentenyl phosphate kinase | ATP + H+ + Isopentenyl phosphate -> ADP + Isopentenyldiphosphate | cytosol | 2.7.4.-, 2.7.4.26 | - | -
S-Adenosyl-L-methionine:protein-C-terminal-S-farnesyl-L-cysteine O-methyltransferase | Protein C-terminal S-farnesyl-L-cysteine methyl ester + S-Adenosyl-homocysteine -> Protein C-terminal S-farnesyl-L-cysteine + S-Adenosyl-L-methionine | cytosol | 2.1.1.100 | - | -
prenylcycteine methylesterase | H+ + Methanol + Protein C-terminal S-farnesyl-L-cysteine -> H2O + Protein C-terminal S-farnesyl-L-cysteine methyl ester | cytosol | 3.1.1.- | - | -

Subsystem: Terpenoid backbone biosynthesis